Generic genome-scale metabolic model of Homo sapiens (QuantitativeBiology/ai-hackathon-humangem): Protein modification
Organism: Homo sapiens
8 reactions and 8 genes.

reaction | equation | compartment | EC | gene rule | PMID
MAR07624: protein-omega-N-(ADP-D-ribosyl)-L-arginine ADP-ribosylhydrolase | [protein]-omega-N-(ADP-D-ribosyl)-L-arginine + H2O -> [protein]-L-arginine + ADP-ribose | cytosol | 3.2.2.19 | ADPRH | -
MAR07622: Protein arginine iminohydrolase | [protein]-L-arginine + H2O -> [protein]-L-citrulline + NH4+ | cytosol | 3.5.3.15 | PADI2 or PADI3 or PADI1 or PADI4 or PADI6 | -
MAR09735: [protein]-L-citrulline hydrolysis | [protein]-L-citrulline + H2O -> [protein] + citrulline | cytosol | - | - | -
MAR07282: [protein] to [protein]-L-asparagine conversion | [protein] + asparagine -> [protein]-L-asparagine + H2O | cytosol | - | - | -
MAR07616: [protein] to [protein]-L-tyrosine conversion | [protein] + tyrosine -> [protein]-L-tyrosine + H2O | cytosol | - | - | -
MAR07619: 3'-Phosphoadenylylsulfate:protein-tyrosine O-sulfotransferase | [protein]-L-tyrosine + PAPS <-> [protein]-tyrosine-O-sulfate + H+ + PAP | cytosol | 2.8.2.20 | TPST2 or TPST1 | -
MAR07621: [protein] to [protein]-L-arginine conversion | [protein] + arginine -> [protein]-L-arginine + H2O | cytosol | - | - | -
MAR07626: Nomega-(ADP-D-ribosyl)-L-arginine ADP-ribosylhydrolase | H2O + N(omega)-(ADP-D-ribosyl)-L-arginine -> ADP-ribose + arginine | cytosol | 3.2.2.19 | ADPRH | -